One subsystem of Lactobacillus plantarum strain E2C5 (Tjmoutinho/Lactobacillus), a genome-scale metabolic model of Lactiplantibacillus plantarum: 3 reactions and 2 genes.
The model file names no subsystems; reactions are grouped by the subsystem or pathway that their identifiers have in BiGG, VMH, KEGG or MetaCyc, so a group may be only a fragment of its pathway.

reaction | equation | compartment | EC | gene rule | PMID
L-3-Aminobutyryl-CoA ammonia-lyase | L-3-Aminobutyryl-CoA <=> NH3 + H+ + Crotonyl-CoA | cytosol | 4.3.1.14 | 1590_._194_._peg_._2633 | -
6-Amino-2-oxohexanoate cyclation | 2-Oxo-6-aminocaproate => H2O + H+ + delta1-Piperideine-2-carboxylate | cytosol | - | - | -
N2-(D-1-carboxylethyl)-L-lysine:NADP+ oxidoreductase (L-lysine-forming) | H2O + NADP + Lysopine <=> NADPH + Pyruvate + L-Lysine + H+ | cytosol | 1.5.1.16 | 1590_._194_._peg_._753 | -

Subsystem: Lysine degradation